One subsystem of Escherichia_coli_O85:H1_strain_03-3638_SEED_model (emmamglass/reconstructor), a genome-scale metabolic model of Escherichia coli O85:H1: 9 reactions and 7 genes.
The model file names no subsystems; reactions are grouped by the subsystem or pathway that their identifiers have in BiGG, VMH, KEGG or MetaCyc, so a group may be only a fragment of its pathway.

1. D ribulose 5 phosphate formate lyase L 3 4 dihydroxybutan 2 one 4 phosphate forming, EC 4.1.99.12
   D-Ribulose5-phosphate → Formate + H+ + 3-4-dihydroxy-2-butanone4-phosphate  (cytosol_0)
   Genes: fig|2848143.3.peg.3681 and fig|2848143.3.peg.706

2. 5 amino 6 D ribitylaminouracil butanedionetransferase, EC 2.5.1.78
   4--1-D-Ribitylamino-5-aminouracil + 3-4-dihydroxy-2-butanone4-phosphate ⇌ 2 H2O + Phosphate + H+ + 6-7-Dimethyl-8--1-D-ribityllumazine  (cytosol_0)
   Genes: fig|2848143.3.peg.1589

3. 6 7 Dimethyl 8 1 D ribityllumazine 6 7 dimethyl 8 1 D ribityllumazine 2 3 butanediyltransferase, EC 2.5.1.9
   H+ + 2 6-7-Dimethyl-8--1-D-ribityllumazine → Riboflavin + 4--1-D-Ribitylamino-5-aminouracil  (cytosol_0)
   Genes: fig|2848143.3.peg.351

4. ATP:riboflavin 5'-phosphotransferase, EC 2.7.1.26
   ATP + Riboflavin ⇌ ADP + FMN + H+  (cytosol_0)
   Genes: fig|2848143.3.peg.2050 and fig|2848143.3.peg.2050

5. ATP:FMN adenylyltransferase, EC 2.7.7.2
   ATP + FMN → PPi + FAD  (cytosol_0)
   Genes: fig|2848143.3.peg.2050 and fig|2848143.3.peg.2050

6. GTP 7 8 8 9 dihydrolase diphosphate forming, EC 3.5.4.25
   3 H2O + GTP → PPi + Formate + 3 H+ + 2,5-Diamino-6-(5'-phosphoribosylamino)-4-pyrimidineone  (cytosol_0)
   Genes: fig|2848143.3.peg.706

7. 2 5 Diamino 6 hydroxy 4 5 phosphoribosylamino pyrimidine 2 aminohydrolase, EC 3.5.4.26
   H2O + H+ + 2,5-Diamino-6-(5'-phosphoribosylamino)-4-pyrimidineone → NH3 + 5-Amino-6--5-phosphoribosylaminouracil  (cytosol_0)
   Genes: (fig|2848143.3.peg.1590 and fig|2848143.3.peg.1590) or fig|2848143.3.peg.3878

8. 5-amino-6-(5-phosphoribitylamino)uracil:NADP+ 1'-oxidoreductase, EC 1.1.1.193
   NADP + 5-Amino-6--5-phosphoribitylaminouracil ⇌ NADPH + H+ + 5-Amino-6--5-phosphoribosylaminouracil  (cytosol_0)
   Genes: fig|2848143.3.peg.1590 or fig|2848143.3.peg.1590

9. pyrimidine phosphatase, EC 3.1.3.-, 3.1.3.104
   5-Amino-6--5-phosphoribitylaminouracil + H2O → Phosphate + 4--1-D-Ribitylamino-5-aminouracil  (cytosol_0)
   Genes: unknown gene

Subsystem: Riboflavin metabolism